myo-inositol degradation I in Roseicyclus elongatus
Subsystem of Roseibacterium-elongatum (paromita98/RECONSTRUCTION-OF-GENOME-SCALE-METABOLIC-MODEL), a genome-scale metabolic model of Roseicyclus elongatus. It holds 3 reactions and 1 gene.

1. 3-Oxopropanoate:NAD+ oxidoreductase (decarboxylating, CoA-acetylating), EC 1.2.1.18
   NAD + CoA + 3-Oxopropanoate -> CO2 + NADH + Acetyl-CoA  (cytosol)
   Genes: NZ_CP004372_1_2980606_2982090

2. 3-Oxopropanoate:NADP+ oxidoreductase (decarboxylating, CoA-acetylating), EC 1.2.1.18
   NADP + CoA + 3-Oxopropanoate -> CO2 + NADPH + Acetyl-CoA  (cytosol)
   Genes: NZ_CP004372_1_2980606_2982090

3. 3-oxopropanoate:NADP+ oxidoreductase (CoA-malonylating), EC 1.2.1.18
   NADP + CoA + 3-Oxopropanoate <-> H+ + NADPH + Malonyl-CoA  (cytosol)
   Genes: NZ_CP004372_1_2980606_2982090